Parabacteroides merdae ATCC 43184 (medlocklab/iterative_pfba): Valine, leucine and isoleucine biosynthesis
Organism: Parabacteroides merdae ATCC 43184
7 reactions and 5 genes.
The model file names no subsystems; reactions are grouped by the subsystem or pathway that their identifiers have in BiGG, VMH, KEGG or MetaCyc, so a group may be only a fragment of its pathway.

reaction | equation | compartment | EC | gene rule | PMID
rxn00902_c: acetyl-CoA:3-methyl-2-oxobutanoate C-acetyltransferase (thioester-hydrolysing, carboxymethyl-forming) | H2O + Acetyl-CoA + 3-Methyl-2-oxobutanoate → CoA + H+ + 2-Isopropylmalate | cytosol | 2.3.3.13, 4.1.3.12 | 411477_._4_._peg_._709 | -
rxn02789_c: 2-Isopropylmalate hydro-lyase | 2-Isopropylmalate ⇌ H2O + 2-Isopropylmaleate | cytosol | 4.2.1.33 | 411477_._4_._peg_._711 or 411477_._4_._peg_._710 or (411477_._4_._peg_._710 and 411477_._4_._peg_._711) | -
rxn02811_c: 3-Isopropylmalate hydro-lyase | 3-Isopropylmalate ⇌ H2O + 2-Isopropylmaleate | cytosol | 4.2.1.33 | 411477_._4_._peg_._711 or 411477_._4_._peg_._710 or (411477_._4_._peg_._710 and 411477_._4_._peg_._711) | -
rxn03062_c: 3-Isopropylmalate:NAD+ oxidoreductase | NAD + 3-Isopropylmalate ⇌ NADH + H+ + 2-isopropyl-3-oxosuccinate | cytosol | 1.1.1.85 | 411477_._4_._peg_._714 or 411477_._4_._peg_._714 | -
rxn01208_c: 2-Oxo-4-methyl-3-carboxypentanoate decarboxylation | H+ + 2-isopropyl-3-oxosuccinate → CO2 + 4MOP | cytosol | - | 411477_._4_._peg_._714 | -
rxn03437_c: (R)-2,3-Dihydroxy-3-methylpentanoate hydro-lyase | 2,3-Dihydroxy-3-methylvalerate → H2O + 3MOP | cytosol | 4.2.1.9 | 411477_._4_._peg_._703 | -
rxn00735_c: (2R,3S)-3-methylmalate:NAD+ oxidoreductase | NADH + CO2 + 2-Oxobutyrate ⇌ NAD + D-erythro-3-Methylmalate | cytosol | 1.1.1.85 | 411477_._4_._peg_._714 | -